# Cardiolipin Biosynthesis CL(i-12:0/i-21:0/a-17:0/18:2(9Z,11Z)) (SMP0054025, PW054933)

Organism: Homo sapiens
Category: Disease

## Description
Cardiolipin (CL) is an important component of the inner mitochondrial membrane where it constitutes about 20% of the total lipid composition. It is essential for the optimal function of numerous enzymes that are involved in mitochondrial energy metabolism. (Wikipedia) Cardiolipin biosynthesis occurs mainly in the mitochondria, but there also exists an alternative synthesis route for CDP-diacylglycerol that takes place in the endoplasmic reticulum. This second route may supplement this pathway. All membrane-localized enzymes are coloured dark green in the image. First, dihydroxyacetone phosphate (or glycerone phosphate) from glycolysis is used by the cytosolic enzyme glycerol-3-phosphate dehydrogenase [NAD(+)] to synthesize sn-glycerol 3-phosphate. Second, the mitochondrial outer membrane enzyme glycerol-3-phosphate acyltransferase esterifies an acyl-group to the sn-1 position of sn-glycerol 3-phosphate to form 1-acyl-sn-glycerol 3-phosphate (lysophosphatidic acid or LPA). Third, the enzyme 1-acyl-sn-glycerol-3-phosphate acyltransferase converts LPA into phosphatidic acid (PA or 1,2-diacyl-sn-glycerol 3-phosphate) by esterifying an acyl-group to the sn-2 position of the glycerol backbone. PA is then transferred to the inner mitochondrial membrane to continue cardiolipin synthesis. Fourth, magnesium-dependent phosphatidate cytidylyltransferase catalyzes the conversion of PA into CDP-diacylglycerol. Fifth, CDP-diacylglycerol--glycerol-3-phosphate 3-phosphatidyltransferase synthesizes phosphatidylglycerophosphate (PGP). Sixth, phosphatidylglycerophosphatase and protein-tyrosine phosphatase dephosphorylates PGP to form phosphatidylglycerol (PG). Last, cardiolipin synthase catalyzes the synthesis of cardiolipin by transferring a phosphatidyl group from a second CDP-diacylglycerol to PG. It requires a divalent metal cation cofactor. Newly synthesized cardiolipins undergo remodeling, a process carried out by the enzyme tafazzin. A mutated tafazzin gene disrupts this post-synthetic remodeling and causes Barth syndrome (BTHS), an X-linked human disease (PMID: 16973164). BTHS patients seem to lack acyl specificity and consequently, many potential cardiolipin species can exist (PMID: 16226238).

## Proteins
Phosphatidate cytidylyltransferase 2 (CDS2, O95674); Cardiolipin synthase (CRLS1, Q9UJA2); CDP-diacylglycerol--glycerol-3-phosphate 3-phosphatidyltransferase, mitochondrial (PGS1, Q32NB8); Glycerol-3-phosphate acyltransferase 1, mitochondrial (GPAM, Q9HCL2); Glycerol-3-phosphate dehydrogenase [NAD(+)], cytoplasmic (GPD1, P21695); Phosphatidylglycerophosphatase and protein-tyrosine phosphatase 1 (PTPMT1, Q8WUK0); 1-acyl-sn-glycerol-3-phosphate acyltransferase epsilon (AGPAT5, Q9NUQ2)

## Metabolites
CDP-DG(a-17:0/18:2(9Z,11Z)); CDP-DG(i-12:0/i-21:0); CL(i-12:0/i-21:0/a-17:0/18:2(9Z,11Z)); Coenzyme A; Cytidine monophosphate; Cytidine triphosphate; Dihydroxyacetone phosphate; Glycerol 3-phosphate; Hydrogen Ion; Isododecanoyl-CoA; Isoheneicosanoyl-CoA; LPA(i-12:0/0:0); NAD; NADH; PA(i-12:0/i-21:0); PG(i-12:0/i-21:0); PGP(i-12:0/i-21:0); Phosphate; Pyrophosphate; Water

## Reactions and transport
1. NADH + Dihydroxyacetone phosphate + Hydrogen Ion => NAD + Glycerol 3-phosphate; catalyst: Glycerol-3-phosphate dehydrogenase [NAD(+)], cytoplasmic (GPD1)
2. Isododecanoyl-CoA + Glycerol 3-phosphate => Coenzyme A + LPA(i-12:0/0:0); catalyst: Glycerol-3-phosphate acyltransferase 1, mitochondrial (GPAM)
3. LPA(i-12:0/0:0) + Isoheneicosanoyl-CoA => Coenzyme A + PA(i-12:0/i-21:0); catalyst: 1-acyl-sn-glycerol-3-phosphate acyltransferase epsilon (AGPAT5)
4. Cytidine triphosphate + PA(i-12:0/i-21:0) => CDP-DG(i-12:0/i-21:0) + Pyrophosphate; catalyst: Phosphatidate cytidylyltransferase 2 (CDS2); EC 2.7.7.41
5. CDP-DG(i-12:0/i-21:0) + Glycerol 3-phosphate => Cytidine monophosphate + PGP(i-12:0/i-21:0); catalyst: CDP-diacylglycerol--glycerol-3-phosphate 3-phosphatidyltransferase, mitochondrial (PGS1); EC 2.7.8.5
6. Water + PGP(i-12:0/i-21:0) => Phosphate + PG(i-12:0/i-21:0); catalyst: Phosphatidylglycerophosphatase and protein-tyrosine phosphatase 1 (PTPMT1)
7. CDP-DG(a-17:0/18:2(9Z,11Z)) + PG(i-12:0/i-21:0) => Cytidine monophosphate + CL(i-12:0/i-21:0/a-17:0/18:2(9Z,11Z)); catalyst: Cardiolipin synthase (CRLS1)

## Linked pathways
Glycolysis via Dihydroxyacetone phosphate

## References
PMID 16678169, PMID 21173190, PMID 22409430, PMID 18238778, PMID 16460752, PMID 24549054, PMID 7772607, PMID 14702039, PMID 17974005